One subsystem of AGORA 1.03 Bifidobacterium pseudocatenulatum DSM 20438, a genome-scale metabolic model of Bifidobacterium pseudocatenulatum DSM 20438: 4 reactions and 1 gene.

1. Glycochenodeoxycholate hydrolysis by bile salt hydrolase (EC 3.5.1.24)
   glycochenodeoxycholate + H2O → chenodeoxycholate + Glycine + H+  (extracellular space)
   Genes: 547043.8.peg.1202

2. Glycocholate hydrolysis by bile salt hydrolase (EC 3.5.1.24)
   glycocholate + H2O → Cholate + Glycine + H+  (extracellular space)
   Genes: 547043.8.peg.1202

3. Taurochenodeoxycholate hydrolysis by bile salt hydrolase (EC 3.5.1.24, EC 3.5.1.74)
   H2O + taurochenodeoxycholate → chenodeoxycholate + H+ + Taurine  (extracellular space)
   Genes: 547043.8.peg.1202

4. Taurocholate hydrolysis by bile salt hydrolase (EC 3.5.1.24)
   H2O + taurocholate → Cholate + H+ + Taurine  (extracellular space)
   Genes: 547043.8.peg.1202

Subsystem: Bile acid metabolism